One subsystem of 2702.488 (emmamglass/bacterialvaginosis_interactions), a genome-scale metabolic model of Gardnerella vaginalis: 9 reactions and 14 genes.
The model file names no subsystems; reactions are grouped by the subsystem or pathway that their identifiers have in BiGG, VMH, KEGG or MetaCyc, so a group may be only a fragment of its pathway.
Identifiers like gvh:HMPREF9231_0963 are KEGG genes, often of other species, which seem to stand in for this genome's matching genes.

- Citrulline + ATP + L-Aspartate -> L-Argininosuccinate + PPi + AMP + 2 H+ in the cytosol. ARGSS (EC 6.3.4.5), encoded by gvh:HMPREF9231_0963.
- L-Argininosuccinate <-> L-Arginine + Fumarate in the cytosol. 2-(Nomega-L-arginino)succinate arginine-lyase (fumarate-forming) (EC 4.3.2.1), encoded by gvh:HMPREF9231_0962.
- 2 L-Glutamate + NADP <-> 2-Oxoglutarate + L-Glutamine + NADPH + H+ in the cytosol. GOGAT (EC 1.4.1.13), encoded by dps:DP0632 or pho:PH0876.
- H2O + NADP + L-Glutamate <-> NH3 + NADPH + 2-Oxoglutarate + H+ in the cytosol. Glutamate Dehydrogenase 2 (EC 1.4.1.3, 1.4.1.4), encoded by dps:DP0632 or pho:PH0876.
- 2-Oxoglutarate + L-Alanine <-> Pyruvate + L-Glutamate in the cytosol. ALT (EC 2.6.1.2), encoded by gvh:HMPREF9231_0108 or gvg:HMPREF0421_20798.
- ATP + NH3 + L-Glutamate -> ADP + Phosphate + L-Glutamine + H+ in the cytosol. Glutamate-Ammonia Ligase (EC 6.3.1.2), encoded by gvg:HMPREF0421_20521 or gvg:HMPREF0421_20432.
- H2O + L-Glutamine -> NH3 + L-Glutamate in the cytosol. GLUN (EC 3.5.1.2, 3.5.1.38, 6.3.5.4), encoded by gvg:HMPREF0421_20758 or gvg:HMPREF0421_20757 or haxi:HAALTHF_04080n.
- 2-Oxoglutarate + L-Aspartate <-> Oxaloacetate + L-Glutamate in the cytosol. 2-oxoglutarate-glutamate aminotransferase (EC 2.6.1.1), encoded by gvh:HMPREF9231_1230 or pmut:DPM13_18890.
- L-Glutamine + D-fructose-6-phosphate <-> L-Glutamate + D-Glucosamine phosphate in the cytosol. Glucosamine--Fructose-6-Phosphate Aminotransferase (Isomerizing) (EC 2.6.1.16), encoded by gvh:HMPREF9231_0647.

Genes: dps:DP0632, pho:PH0876, gvg:HMPREF0421_20521, gvg:HMPREF0421_20432, gvh:HMPREF9231_0108, gvg:HMPREF0421_20798, gvg:HMPREF0421_20758, gvg:HMPREF0421_20757, haxi:HAALTHF_04080n, gvh:HMPREF9231_0963, gvh:HMPREF9231_1230, pmut:DPM13_18890, gvh:HMPREF9231_0647, gvh:HMPREF9231_0962

Subsystem: Alanine, aspartate and glutamate metabolism